One subsystem of Alcanivorax-pacificus (paromita98/RECONSTRUCTION-OF-GENOME-SCALE-METABOLIC-MODEL), a genome-scale metabolic model of Isoalcanivorax pacificus: 9 reactions and 2 genes.

- H+ + NADH + Menaquinone 7 → NAD + mql7 in the cytosol. quinone reductase (EC 7.1.1.2, 1.6.5.3), encoded by NZ_CP004387_1_2672573_2674123 or NZ_CP004387_1_3885509_3886102.
- H+ + NADH + Chinone → NAD + Quinol in the cytosol. NADH:quinone oxidoreductase (EC 1.6.5.2), encoded by NZ_CP004387_1_3885509_3886102.
- H+ + NADH + 2-Demethylmenaquinone 8 → NAD + 2-Demethylmenaquinol 8 in the cytosol. quinone reductase (EC 7.1.1.2, 1.6.5.3), encoded by NZ_CP004387_1_2672573_2674123 or NZ_CP004387_1_3885509_3886102.
- H+ + NADPH + Ubiquinone-8 → NADP + Ubiquinol-8 in the cytosol. quinone reductase (EC 1.6.5.2), encoded by NZ_CP004387_1_3885509_3886102.
- H+ + NADPH + 2-Demethylmenaquinone 8 → NADP + 2-Demethylmenaquinol 8 in the cytosol. quinone reductase (EC 1.6.5.2), encoded by NZ_CP004387_1_3885509_3886102.
- H+ + NADPH + Menaquinone6 → NADP + Menaquinol6 in the cytosol. quinone reductase (EC 1.6.5.2), encoded by NZ_CP004387_1_3885509_3886102.
- H+ + NADPH + 2-demethylmenaquinone-6 → NADP + 2-[(2E,6E,10E,14E,18E)-3,7,11,15,19,23-hexamethyltetracosa-2,6,10,14,18,22-hexaen-1-yl]naphthalene-1,4-diol in the cytosol. quinone reductase (EC 1.6.5.2), encoded by NZ_CP004387_1_3885509_3886102.
- H+ + NADH + 2-demethylmenaquinone-6 → NAD + 2-[(2E,6E,10E,14E,18E)-3,7,11,15,19,23-hexamethyltetracosa-2,6,10,14,18,22-hexaen-1-yl]naphthalene-1,4-diol in the cytosol. quinone reductase (EC 1.6.5.2), encoded by NZ_CP004387_1_3885509_3886102.
- H+ + NADH + Menaquinone6 → NAD + Menaquinol6 in the cytosol. quinone reductase (EC 1.6.5.2), encoded by NZ_CP004387_1_3885509_3886102.

Genes: NZ_CP004387_1_2672573_2674123, NZ_CP004387_1_3885509_3886102

Subsystem: vitamin K-epoxide cycle